One subsystem of L_lactis_NZ9000 (DriesClose/Validation-PaRMMoSaHN), a genome-scale metabolic model of an organism or community that the file does not name: 23 reactions and 2 genes.

reaction | equation | compartment | EC | gene rule | PMID
Succinyl-CoA:acetyl-CoA C-acyltransferase | CoA + 3-Oxoadipyl-CoA => Acetyl-CoA + Succinyl-CoA | cytosol | 2.3.1.9, 2.3.1.16 | KDHFCO_04870 | -
acetyl-CoA:propanoyl-CoA 2-C-acetyltransferase | Acetyl-CoA + Propionyl-CoA <=> CoA + 2-Methylacetoacetyl-CoA | cytosol | 2.3.1.9, 2.3.1.16 | KDHFCO_04870 | -
butanoyl-CoA:acetyl-CoA C-butanoyltransferase | Acetyl-CoA + Butyryl-CoA <=> CoA + 3-Oxohexanoyl-CoA | cytosol | 2.3.1.9, 2.3.1.16 | KDHFCO_04870 | -
Octanoyl-CoA:acetyl-CoA C-acyltransferase | Acetyl-CoA + Octanoyl-CoA <=> CoA + 3-Oxodecanoyl-CoA | cytosol | 2.3.1.9, 2.3.1.16 | KDHFCO_04870 | -
myristoyl-CoA:acetylCoA C-myristoyltransferase | Acetyl-CoA + Myristoyl-CoA <=> CoA + 3-Oxopalmitoyl-CoA | cytosol | 2.3.1.9, 2.3.1.16 | KDHFCO_04870 | -
Decanoyl-CoA:acetyl-CoA C-acyltransferase | Acetyl-CoA + Decanoyl-CoA <=> CoA + 3-Oxododecanoyl-CoA | cytosol | 2.3.1.9, 2.3.1.16 | KDHFCO_04870 | -
Hexanoyl-CoA:acetyl-CoA C-acyltransferase | Acetyl-CoA + Hexanoyl-CoA <=> CoA + 3-Oxooctanoyl-CoA | cytosol | 2.3.1.9, 2.3.1.16 | KDHFCO_04870 | -
rxn03796 | CoA + Benzoyl acetyl-CoA <=> H+ + Acetyl-CoA + Benzoyl-CoA | cytosol | 2.3.1.9, 2.3.1.16 | KDHFCO_04870 | -
Acyl-CoA:acetyl-CoA C-acyltransferase | Acetyl-CoA + Acyl-CoA <=> CoA + 3-Oxoacyl-CoA | cytosol | 2.3.1.9, 2.3.1.16 | KDHFCO_04870 | -
Lauroyl-CoA:acetyl-CoA C-acyltransferase | Acetyl-CoA + Lauroyl-CoA <=> CoA + 3-Oxotetradecanoyl-CoA | cytosol | 2.3.1.9, 2.3.1.16 | KDHFCO_04870 | -
rxn07681 | Acetyl-CoA + OPC6-CoA <=> CoA + 3-Oxo-OPC8-CoA | cytosol | 2.3.1.9, 2.3.1.16 | KDHFCO_04870 | -
rxn07685 | Acetyl-CoA + OPC4-CoA <=> CoA + 3-Oxo-OPC6-CoA | cytosol | 2.3.1.9, 2.3.1.16 | KDHFCO_04870 | -
rxn07689 | Acetyl-CoA + (+)-7-Isojasmonic acid CoA <=> CoA + 3-Oxo-OPC4-CoA | cytosol | 2.3.1.9, 2.3.1.16 | KDHFCO_04870 | -
rxn07727 | Acetyl-CoA + (4Z,7Z,10Z,13Z,16Z,19Z)-Docosahexaenoyl-CoA <=> CoA + (6Z,9Z,12Z,15Z,18Z,21Z)-3-Oxotetracosahexa-6,9,12,15,18,21-enoyl-CoA | cytosol | 2.3.1.9, 2.3.1.16 | KDHFCO_04870 | -
rxn07743 | Acetyl-CoA + (4Z,7Z,10Z,13Z,16Z)-Docosapentaenoyl-CoA <=> CoA + (6Z,9Z,12Z,15Z,18Z)-3-Oxotetracosapenta-6,9,12,15,18-enoyl-CoA | cytosol | 2.3.1.9, 2.3.1.16 | KDHFCO_04870 | -
7-methyl-3-oxo-6-octenoyl-CoA:acetyl-CoA C-acyltransferase | CoA + 7-Methyl-3-oxo-6-octenoyl-CoA <=> Acetyl-CoA + 5-Methylhex-4-enoyl-CoA | cytosol | 2.3.1.9, 2.3.1.16 | KDHFCO_04870 | -
3-methylcrotonyl-CoA:acetyl-CoA C-acyltransferase | CoA + 5-Methyl-3-oxo-4-hexenoyl-CoA <=> H+ + Acetyl-CoA + Dimethylacryloyl-CoA | cytosol | 2.3.1.9, 2.3.1.16 | KDHFCO_04870 | -
3-ketoacyl-CoA thiolase | CoA + 3-Oxostearoyl-CoA => H+ + Acetyl-CoA + Palmitoyl-CoA | cytosol | 2.3.1.9, 2.3.1.16 | KDHFCO_04870 | -
3-Hydroxy-2-methylpropanoate:NAD+ oxidoreductase | NAD + (2R)-3-hydroxy-2-methylpropanoate <=> H+ + NADH + (2S)-2-methyl-3-oxopropanoate | cytosol | 1.1.1.31 | KDHFCO_12975 | -
3alpha,7alpha,12alpha-trihydroxy-5beta-cholanoyl-CoA:propanoyl-CoA C-acyltransferase | Propionyl-CoA + Choloyl-CoA <=> CoA + 3alpha,7alpha,12alpha-Trihydroxy-5beta-24-oxocholestanoyl-CoA | cytosol | 2.3.1.176, 2.3.1.154 | - | -
acetyl-CoA C-acyltransferase, putative / 3-ketoacyl-CoA thiolase, putative | CoA + 3alpha,7alpha-Dihydroxy-5beta-24-oxocholestanoyl-CoA => Propionyl-CoA + Chenodeoxyglycocholoyl-CoA | cytosol | 2.3.1.9, 2.3.1.16 | KDHFCO_04870 | -
4,8,12-Trimethyltridecanoyl-CoA:propanoyl-CoA C2-4,8,12-trimethyltridecanoyltransferase | Propionyl-CoA + 4,8,12-Trimethyltridecanoyl-CoA <=> CoA + 3-Oxopristanoyl-CoA | cytosol | 2.3.1.176, 2.3.1.154 | - | -
Propanoyl-CoA:acetyl-CoA C-acyltransferase | Propionyl-CoA + Chenodeoxycholoyl-CoA <=> CoA + 3alpha,7alpha-Dihydroxy-5beta-24-oxocholestanoyl-CoA | cytosol | 2.3.1.176, 2.3.1.154 | - | -

Subsystem: cholesterol degradation to androstenedione I (cholesterol oxidase)